One subsystem of SRR9220304.asm1 (Gibbons-Lab/2021_microbiome_course_data), a genome-scale metabolic model of an organism or community that the file does not name: 198 reactions and 98 genes (part 1 of 2).
The model file names no subsystems; reactions are grouped by the subsystem or pathway that their identifiers have in BiGG, VMH, KEGG or MetaCyc, so a group may be only a fragment of its pathway.

1. 1,2 diacylglycerol transport via flipping (periplasm to cytoplasm, n-C14:0)
   1,2-Diacyl-sn-glycerol (ditetradecanoyl, n-C14:0) [periplasm] => 1,2-Diacyl-sn-glycerol (ditetradecanoyl, n-C14:0) [cytosol]
   MetaNetX MNXR94676

2. 1,2 diacylglycerol transport via flipping (periplasm to cytoplasm, n-C14:1)
   1,2-Diacyl-sn-glycerol (ditetradec-7-enoyl, n-C14:1) [periplasm] => 1,2-Diacyl-sn-glycerol (ditetradec-7-enoyl, n-C14:1) [cytosol]
   MetaNetX MNXR94677

3. 1,2 diacylglycerol transport via flipping (periplasm to cytoplasm, n-C16:0)
   1,2-Diacyl-sn-glycerol (dihexadecanoyl, n-C16:0) [periplasm] => 1,2-Diacyl-sn-glycerol (dihexadecanoyl, n-C16:0) [cytosol]
   MetaNetX MNXR94678

4. 1,2 diacylglycerol transport via flipping (periplasm to cytoplasm, n-C16:1)
   1,2-Diacyl-sn-glycerol (dihexadec-9-enoyl, n-C16:1) [periplasm] => 1,2-Diacyl-sn-glycerol (dihexadec-9-enoyl, n-C16:1) [cytosol]
   MetaNetX MNXR94679

5. 1,2 diacylglycerol transport via flipping (periplasm to cytoplasm, n-C18:0)
   1,2-Diacyl-sn-glycerol (dioctadecanoyl, n-C18:0) [periplasm] => 1,2-Diacyl-sn-glycerol (dioctadecanoyl, n-C18:0) [cytosol]
   MetaNetX MNXR94680

6. 1,2 diacylglycerol transport via flipping (periplasm to cytoplasm, n-C18:1)
   1,2-Diacyl-sn-glycerol (dioctadec-11-enoyl, n-C18:1) [periplasm] => 1,2-Diacyl-sn-glycerol (dioctadec-11-enoyl, n-C18:1) [cytosol]
   MetaNetX MNXR94681

7. 2 5 diketo D gluconate transport via proton symport  reversible  periplasm
   2,5-diketo-D-gluconate [periplasm] + H+ [periplasm] => 2,5-diketo-D-gluconate [cytosol] + H+ [cytosol]

8. 2-Acyl-sn-glycero-3-phosphoethanolamine (n-C12:0) transporter via facilitated diffusion (periplasm)
   2-Acyl-sn-glycero-3-phosphoethanolamine (n-C12:0) [periplasm] => 2-Acyl-sn-glycero-3-phosphoethanolamine (n-C12:0) [cytosol]
   MetaNetX MNXR94750

9. 2-Acyl-sn-glycero-3-phosphoethanolamine (n-C14:0) transporter via facilitated diffusion (periplasm)
   2-Acyl-sn-glycero-3-phosphoethanolamine (n-C14:0) [periplasm] => 2-Acyl-sn-glycero-3-phosphoethanolamine (n-C14:0) [cytosol]
   MetaNetX MNXR94751

10. 2-Acyl-sn-glycero-3-phosphoethanolamine (n-C14:1) transporter via facilitated diffusion (periplasm)
   2-Acyl-sn-glycero-3-phosphoethanolamine (n-C14:1) [periplasm] => 2-Acyl-sn-glycero-3-phosphoethanolamine (n-C14:1) [cytosol]
   MetaNetX MNXR94752

11. 2-Acyl-sn-glycero-3-phosphoethanolamine (n-C16:0) transporter via facilitated diffusion (periplasm)
   2-Acyl-sn-glycero-3-phosphoethanolamine (n-C16:0) [periplasm] => 2-Acyl-sn-glycero-3-phosphoethanolamine (n-C16:0) [cytosol]
   MetaNetX MNXR94753

12. 2-Acyl-sn-glycero-3-phosphoethanolamine (n-C16:1) transporter via facilitated diffusion (periplasm)
   2-Acyl-sn-glycero-3-phosphoethanolamine (n-C16:1) [periplasm] => 2-Acyl-sn-glycero-3-phosphoethanolamine (n-C16:1) [cytosol]
   MetaNetX MNXR94754

13. 2-Acyl-sn-glycero-3-phosphoethanolamine (n-C18:0) transporter via facilitated diffusion (periplasm)
   2-Acyl-sn-glycero-3-phosphoethanolamine (n-C18:0) [periplasm] => 2-Acyl-sn-glycero-3-phosphoethanolamine (n-C18:0) [cytosol]
   MetaNetX MNXR94755

14. 2-Acyl-sn-glycero-3-phosphoethanolamine (n-C18:1) transporter via facilitated diffusion (periplasm)
   2-Acyl-sn-glycero-3-phosphoethanolamine (n-C18:1) [periplasm] => 2-Acyl-sn-glycero-3-phosphoethanolamine (n-C18:1) [cytosol]
   MetaNetX MNXR94756

15. 2-Acyl-sn-glycero-3-phosphoglycerol (n-C12:0) transporter via facilitated diffusion (periplasm)
   2-Acyl-sn-glycero-3-phosphoglycerol (n-C12:0) [periplasm] => 2-Acyl-sn-glycero-3-phosphoglycerol (n-C12:0) [cytosol]
   MetaNetX MNXR94764

16. 2-Acyl-sn-glycero-3-phosphoglycerol (n-C14:0) transporter via facilitated diffusion (periplasm)
   2-Acyl-sn-glycero-3-phosphoglycerol (n-C14:0) [periplasm] => 2-Acyl-sn-glycero-3-phosphoglycerol (n-C14:0) [cytosol]
   MetaNetX MNXR94765

17. 2-Acyl-sn-glycero-3-phosphoglycerol (n-C14:1) transporter via facilitated diffusion (periplasm)
   2-Acyl-sn-glycero-3-phosphoglycerol (n-C14:1) [periplasm] => 2-Acyl-sn-glycero-3-phosphoglycerol (n-C14:1) [cytosol]
   MetaNetX MNXR94766

18. 2-Acyl-sn-glycero-3-phosphoglycerol (n-C16:0) transporter via facilitated diffusion (periplasm)
   2-Acyl-sn-glycero-3-phosphoglycerol (n-C16:0) [periplasm] => 2-Acyl-sn-glycero-3-phosphoglycerol (n-C16:0) [cytosol]
   MetaNetX MNXR94767

19. 2-Acyl-sn-glycero-3-phosphoglycerol (n-C16:1) transporter via facilitated diffusion (periplasm)
   2-Acyl-sn-glycero-3-phosphoglycerol (n-C16:1) [periplasm] => 2-Acyl-sn-glycero-3-phosphoglycerol (n-C16:1) [cytosol]
   MetaNetX MNXR94768

20. 2-Acyl-sn-glycero-3-phosphoglycerol (n-C18:0) transporter via facilitated diffusion (periplasm)
   2-Acyl-sn-glycero-3-phosphoglycerol (n-C18:0) [periplasm] => 2-Acyl-sn-glycero-3-phosphoglycerol (n-C18:0) [cytosol]
   MetaNetX MNXR94769

21. 2-Acyl-sn-glycero-3-phosphoglycerol (n-C18:1) transporter via facilitated diffusion (periplasm)
   2-Acyl-sn-glycero-3-phosphoglycerol (n-C18:1) [periplasm] => 2-Acyl-sn-glycero-3-phosphoglycerol (n-C18:1) [cytosol]
   MetaNetX MNXR94770

22. 2 ketogluconate transporter
   2-Dehydro-D-gluconate [periplasm] + H+ [periplasm] => 2-Dehydro-D-gluconate [cytosol] + H+ [cytosol]
   MetaNetX MNXR94790

23. 4-aminobutyrate transport in via proton symport (periplasm)
   4-Aminobutanoate [periplasm] + H+ [periplasm] => 4-Aminobutanoate [cytosol] + H+ [cytosol]
   Genes: k141_18_23 or k141_52_3
   Rhea 28915, 28916; MetaNetX MNXR94994

24. Acetaldehyde reversible transport (periplasm)
   Acetaldehyde [periplasm] <=> Acetaldehyde [cytosol]
   Genes: none (spontaneous)
   MetaNetX MNXR95212

25. N-Acetyl-D-glucosamine transport via PEP:Pyr PTS  (periplasm)
   N-Acetyl-D-glucosamine [periplasm] + Phosphoenolpyruvate [cytosol] => N-Acetyl-D-glucosamine 6-phosphate [cytosol] + Pyruvate [cytosol]
   Genes: k141_18_90 or k141_46_10 or (k141_18_90 and k141_46_10)
   MetaNetX MNXR95253

26. Adenine transport via proton symport (reversible) (periplasm)
   Adenine [periplasm] + H+ [periplasm] => Adenine [cytosol] + H+ [cytosol]
   Genes: k141_18_7 or k141_36_78
   Rhea 28719, 28720; MetaNetX MNXR95446

27. AEP transport via ABC system periplasm
   2-Aminoethylphosphonate [periplasm] + ATP [cytosol] + H2O [cytosol] => 2-Aminoethylphosphonate [cytosol] + ADP [cytosol] + H+ [cytosol] + Phosphate [cytosol]
   Genes: k141_36_101 or k141_46_87
   Rhea 32775, 32776; MetaNetX MNXR95498

28. D-alanyl-D-alanine (DalaDala) transport via ABC system (periplasm)
   D-Alanyl-D-alanine [periplasm] + ATP [cytosol] + H2O [cytosol] => ADP [cytosol] + D-Alanyl-D-alanine [cytosol] + H+ [cytosol] + Phosphate [cytosol]
   Genes: (k141_71_165 and k141_71_166) or (k141_27_40 and k141_71_164 and k141_9_23) or (k141_27_40 and k141_71_165 and k141_71_166) or (k141_27_38 and k141_27_40 and k141_9_22 and k141_9_23) or (k141_27_40 and k141_71_164 and k141_71_168 and k141_9_23) or (k141_27_40 and k141_71_165 and k141_9_22 and k141_9_23) or (k141_27_1 and k141_27_38 and k141_27_40 and k141_9_22 and k141_9_23)
   MetaNetX MNXR95677

29. L-alanine transport via ABC system (periplasm)
   L-Alanine [periplasm] + ATP [cytosol] + H2O [cytosol] => ADP [cytosol] + L-Alanine [cytosol] + H+ [cytosol] + Phosphate [cytosol]
   Genes: k141_30_43 and k141_30_44 and k141_30_45 and k141_30_46
   MetaNetX MNXR95703

30. L-alanine transport in via proton symport (periplasm)
   L-Alanine [periplasm] + H+ [periplasm] => L-Alanine [cytosol] + H+ [cytosol]
   Genes: k141_35_21
   Rhea 29443, 29444; MetaNetX MNXR95704

31. Arbutin transport via PEP:Pyr PTS (periplasm)
   Arbutin [periplasm] + Phosphoenolpyruvate [cytosol] => Arbutin 6-phosphate [cytosol] + Pyruvate [cytosol]
   Genes: k141_46_10 or (k141_18_90 and k141_46_10)
   Rhea 34943, 34944; MetaNetX MNXR95932

32. L-arabinose transport via ABC system (periplasm), EC 3.6.3.17
   L-Arabinose [periplasm] + ATP [cytosol] + H2O [cytosol] => ADP [cytosol] + L-Arabinose [cytosol] + H+ [cytosol] + Phosphate [cytosol]
   Genes: k141_30_12 or k141_30_9 or k141_37_98
   MetaNetX MNXR95935

33. L-arabinose transport via proton symport (periplasm)
   L-Arabinose [periplasm] + H+ [periplasm] => L-Arabinose [cytosol] + H+ [cytosol]
   Genes: k141_18_89
   MetaNetX MNXR95936

34. L-arginine transport via ABC system (periplasm), EC 3.6.3.21
   L-Arginine [periplasm] + ATP [cytosol] + H2O [cytosol] => ADP [cytosol] + L-Arginine [cytosol] + H+ [cytosol] + Phosphate [cytosol]
   Genes: k141_71_126 or (k141_37_54 and k141_63_6) or (k141_63_6 and k141_71_126) or (k141_37_109 and k141_37_54 and k141_48_31) or (k141_37_110 and k141_37_112 and k141_37_53) or (k141_37_54 and k141_48_31 and k141_63_7) or (k141_63_6 and k141_63_7 and k141_71_126)
   Rhea 29879, 29880; MetaNetX MNXR95952

35. L lysine transport in via proton symport  periplasm
   L-Arginine [periplasm] + H+ [periplasm] => L-Arginine [cytosol] + H+ [cytosol]
   Genes: k141_48_14

36. Arsenite transporter via sodium antiport (periplasm)
   Arsenite [cytosol] + Sodium [periplasm] => Arsenite [periplasm] + Sodium [cytosol]
   Genes: k141_36_3
   MetaNetX MNXR96071

37. L-aspartate transport via ABC system (periplasm), EC 3.6.3.21
   L-Aspartate [periplasm] + ATP [cytosol] + H2O [cytosol] => ADP [cytosol] + L-Aspartate [cytosol] + H+ [cytosol] + Phosphate [cytosol]
   Genes: (k141_37_110 and k141_37_112) or (k141_37_112 and k141_71_126) or (k141_37_110 and k141_37_112 and k141_37_53) or (k141_37_110 and k141_37_112 and k141_71_126)
   Rhea 29039, 29040; MetaNetX MNXR96103

38. L-aspartate uptake via facillitated diffusion
   L-Aspartate [periplasm] <=> L-Aspartate [cytosol]

39. Beta-alanine transport in via proton symport (periplasm)
   Beta-Alanine [periplasm] + H+ [periplasm] => Beta-Alanine [cytosol] + H+ [cytosol]
   Genes: k141_35_21 or k141_52_3
   Rhea 29459, 29460; MetaNetX MNXR96212

40. Bicarbonate transport via ABC system (periplasm)
   ATP [cytosol] + H2O [cytosol] + Bicarbonate [periplasm] => ADP [cytosol] + H+ [cytosol] + Bicarbonate [cytosol] + Phosphate [cytosol]
   Genes: k141_36_83
   MetaNetX MNXR96227

41. Benzyl alcohol transport in via proton symport (periplasm)
   Benzyl alcohol [periplasm] + H+ [periplasm] => Benzyl alcohol [cytosol] + H+ [cytosol]
   MetaNetX MNXR96360

42. Calcium transport via ABC system (periplasm), EC 3.6.3.8
   ATP [cytosol] + Calcium [periplasm] + H2O [cytosol] => ADP [cytosol] + Calcium [cytosol] + H+ [cytosol] + Phosphate [cytosol]
   Genes: k141_70_11 or k141_9_16
   Rhea 18105, 18106; MetaNetX MNXR96434

43. Cellobiose transport via PEPPyr PTS
   Cellobiose [extracellular space] + Phosphoenolpyruvate [cytosol] => 6-Phospho-beta-D-glucosyl-(1,4)-D-glucose [cytosol] + Pyruvate [cytosol]
   Genes: k141_46_10 or (k141_18_90 and k141_46_10)
   MetaNetX MNXR96586

44. L-Cysteinylglycine (Cys-Gly) transport via ABC system (periplasm)
   ATP [cytosol] + Cys Gly [periplasm] + H2O [cytosol] => ADP [cytosol] + Cys Gly [cytosol] + H+ [cytosol] + Phosphate [cytosol]
   Genes: (k141_27_40 and k141_71_164 and k141_9_23) or (k141_27_38 and k141_27_40 and k141_9_22 and k141_9_23) or (k141_27_40 and k141_71_164 and k141_71_168 and k141_9_23) or (k141_27_40 and k141_71_165 and k141_9_22 and k141_9_23) or (k141_27_1 and k141_27_38 and k141_27_40 and k141_9_22 and k141_9_23)
   MetaNetX MNXR96656

45. Choline transport via ABC system (periplasm)
   ATP [cytosol] + Choline [periplasm] + H2O [cytosol] => ADP [cytosol] + Choline [cytosol] + H+ [cytosol] + Phosphate [cytosol]
   Genes: k141_7_16
   Rhea 38715, 38716; MetaNetX MNXR96691

46. Chitobiose transport via PEP:Pyr PTS (periplasm)
   N,N'-diacetylchitobiose [periplasm] + Phosphoenolpyruvate [cytosol] => Diacetylchitobiose-6-phosphate [cytosol] + Pyruvate [cytosol]
   Genes: k141_46_10
   MetaNetX MNXR138170

47. Citrate proton symport periplasm
   Citrate [periplasm] + H+ [periplasm] => Citrate [cytosol] + H+ [cytosol]
   Genes: k141_37_120 or k141_41_8
   Rhea 32123, 32124; MetaNetX MNXR96746

48. Chloramphenicol transport via diffusion  periplasm to cytosol
   Chloramphenicol [periplasm] => Chloramphenicol [cytosol]

49. CO2 transporter via diffusion (periplasm)
   CO2 [periplasm] <=> CO2 [cytosol]
   Genes: none (spontaneous)
   MetaNetX MNXR96810

50. Creatine transport via proton symport  reversible  periplasm
   Creatine cytosol [periplasm] + H+ [periplasm] => Creatine cytosol [cytosol] + H+ [cytosol]
   Genes: k141_37_120

51. L-carnitine transport via ABC system (periplasm)
   ATP [cytosol] + L-Carnitine [periplasm] + H2O [cytosol] => ADP [cytosol] + L-Carnitine [cytosol] + H+ [cytosol] + Phosphate [cytosol]
   Genes: k141_35_8
   Rhea 38719, 38720; MetaNetX MNXR96905

52. L-carnitine outward transport (H+ antiport)
   L-Carnitine [periplasm] + H+ [periplasm] => L-Carnitine [cytosol] + H+ [cytosol]
   Genes: k141_37_120
   MetaNetX MNXR96907

53. Cretinine transport via proton symport  reversible  periplasm
   Creatinine [periplasm] + H+ [periplasm] => Creatinine [cytosol] + H+ [cytosol]

54. Crotonobetaine transport via ABC system (periplasm)
   ATP [cytosol] + Crotonobetaine [periplasm] + H2O [cytosol] => ADP [cytosol] + Crotonobetaine [cytosol] + H+ [cytosol] + Phosphate [cytosol]
   Genes: k141_35_8
   MetaNetX MNXR96938

55. Cronobetaine outward transport (H+ antiport)
   Crotonobetaine [periplasm] + H+ [periplasm] <=> Crotonobetaine [cytosol] + H+ [cytosol]
   Genes: k141_37_120
   MetaNetX MNXR96939

56. Copper transport via ABC system (periplasm), EC 3.6.3.4
   ATP [cytosol] + Copper [periplasm] + H2O [cytosol] => ADP [cytosol] + Copper [cytosol] + H+ [cytosol] + Phosphate [cytosol]
   Genes: k141_46_12 or (k141_34_20 and k141_34_21)
   Rhea 10376, 10377; MetaNetX MNXR96952

57. Co transport via diffusion (periplasm to cytosol)
   Carbon monoxide [periplasm] <=> Carbon monoxide [cytosol]
   Genes: none (spontaneous)
   MetaNetX MNXR96863

58. D-alanine transport via ABC peptide transporter
   D-Alanine [periplasm] + ATP [cytosol] + H2O [cytosol] => ADP [cytosol] + D-Alanine [cytosol] + H+ [cytosol] + Phosphate [cytosol]
   Genes: k141_30_43 and k141_30_44 and k141_30_45 and k141_30_46

59. D-alanine transport in via proton symport (periplasm)
   D-Alanine [periplasm] + H+ [periplasm] => D-Alanine [cytosol] + H+ [cytosol]
   Genes: k141_35_21
   Rhea 28903, 28904; MetaNetX MNXR97135

60. D-serine transport in via proton symport (periplasm)
   H+ [periplasm] + D-Serine [periplasm] => H+ [cytosol] + D-Serine [cytosol]
   Genes: k141_35_21
   MetaNetX MNXR97798

61. 1-deoxy-d-xyluose transport
   1-deoxy-D-xylulose [periplasm] + H+ [periplasm] => 1-deoxy-D-xylulose [cytosol] + H+ [cytosol]
   MetaNetX MNXR97834

62. Ethanolamine transport in via proton symport
   Ethanolamine [periplasm] + H+ [periplasm] => Ethanolamine [cytosol] + H+ [cytosol]
   Genes: k141_71_156
   MetaNetX MNXR97975

63. Ethanol reversible transport via diffusion (periplasm)
   Ethanol [periplasm] <=> Ethanol [cytosol]
   Genes: none (spontaneous)
   Rhea 35267, 35268; MetaNetX MNXR97980

64. Formaldehyde transport via diffusion (periplasm)
   Formaldehyde [periplasm] <=> Formaldehyde [cytosol]
   Genes: none (spontaneous)
   MetaNetX MNXR99238

65. Enterochelin transport2 via ABC system periplasm
   ATP [cytosol] + Enterochelin [cytosol] + H2O [cytosol] => ADP [cytosol] + Enterochelin [periplasm] + H+ [cytosol] + Phosphate [cytosol]
   Genes: k141_19_8
   MetaNetX MNXR99542

66. Fructose transport via PEP:Pyr PTS (f6p generating) (periplasm)
   D-Fructose [periplasm] + Phosphoenolpyruvate [cytosol] => D-Fructose 6-phosphate [cytosol] + Pyruvate [cytosol]
   Genes: k141_46_10
   MetaNetX MNXR99662

67. D-fructose transport via PEP:Pyr PTS (periplasm)
   D-Fructose [periplasm] + Phosphoenolpyruvate [cytosol] => D-Fructose 1-phosphate [cytosol] + Pyruvate [cytosol]
   Genes: k141_46_10
   MetaNetX MNXR99661

68. Sn-glycerol-3-phosphocholine transport via ABC system (periplasm)
   ATP [cytosol] + Sn-Glycero-3-phosphocholine [periplasm] + H2O [cytosol] => ADP [cytosol] + Sn-Glycero-3-phosphocholine [cytosol] + H+ [cytosol] + Phosphate [cytosol]
   Genes: (k141_14_10 and k141_41_30 and k141_69_1) or (k141_18_97 and k141_27_65 and k141_69_1) or (k141_27_64 and k141_27_65 and k141_69_1)
   MetaNetX MNXR99873

69. Sn-glycerol-3-phosphoethanolamine transport via ABC system (periplasm)
   ATP [cytosol] + Sn-Glycero-3-phosphoethanolamine [periplasm] + H2O [cytosol] => ADP [cytosol] + Sn-Glycero-3-phosphoethanolamine [cytosol] + H+ [cytosol] + Phosphate [cytosol]
   Genes: (k141_14_10 and k141_41_30 and k141_69_1) or (k141_18_97 and k141_27_65 and k141_69_1) or (k141_27_64 and k141_27_65 and k141_69_1)
   MetaNetX MNXR99883

70. Sn-glycerol-3-phosphoglycerol transport via ABC system (periplasm)
   ATP [cytosol] + Glycerophosphoglycerol [periplasm] + H2O [cytosol] => ADP [cytosol] + Glycerophosphoglycerol [cytosol] + H+ [cytosol] + Phosphate [cytosol]
   Genes: (k141_14_10 and k141_41_30 and k141_69_1) or (k141_18_97 and k141_27_65 and k141_69_1) or (k141_27_64 and k141_27_65 and k141_69_1)
   MetaNetX MNXR99885

71. Sn-glycerol-3-phosphoethanolamine transport via ABC system (periplasm)
   ATP [cytosol] + Sn-Glycero-3-phospho-1-inositol [periplasm] + H2O [cytosol] => ADP [cytosol] + Sn-Glycero-3-phospho-1-inositol [cytosol] + H+ [cytosol] + Phosphate [cytosol]
   Genes: (k141_14_10 and k141_41_30 and k141_69_1) or (k141_18_97 and k141_27_65 and k141_69_1) or (k141_27_64 and k141_27_65 and k141_69_1)
   MetaNetX MNXR99887

72. Sn-glycerol-3-phosphoserine transport via ABC system (periplasm)
   ATP [cytosol] + Glycerophosphoserine [periplasm] + H2O [cytosol] => ADP [cytosol] + Glycerophosphoserine [cytosol] + H+ [cytosol] + Phosphate [cytosol]
   Genes: (k141_14_10 and k141_41_30 and k141_69_1) or (k141_18_97 and k141_27_65 and k141_69_1) or (k141_27_64 and k141_27_65 and k141_69_1)
   MetaNetX MNXR99892

73. D-galactose transport via ABC system (periplasm), EC 3.6.3.17
   ATP [cytosol] + D-Galactose [periplasm] + H2O [cytosol] => ADP [cytosol] + D-Galactose [cytosol] + H+ [cytosol] + Phosphate [cytosol]
   Genes: k141_37_97 or (k141_30_12 and k141_30_13) or (k141_30_12 and k141_37_97) or (k141_37_96 and k141_37_97 and k141_37_99) or (k141_37_96 and k141_37_97 and k141_37_98 and k141_37_99)
   MetaNetX MNXR100023

74. D-galactose transport in via proton symport (periplasm)
   D-Galactose [periplasm] + H+ [periplasm] => D-Galactose [cytosol] + H+ [cytosol]
   Genes: k141_18_89
   Rhea 29019, 29020; MetaNetX MNXR100026

75. D-glucose transport via ABC system (periplasm), EC 3.6.3.17
   ATP [cytosol] + D-Glucose [periplasm] + H2O [cytosol] => ADP [cytosol] + D-Glucose [cytosol] + H+ [cytosol] + Phosphate [cytosol]
   Genes: k141_37_97 or (k141_30_12 and k141_30_13) or (k141_30_12 and k141_37_97) or (k141_41_107 and k141_41_29 and k141_69_1)
   MetaNetX MNXR100236

76. D-glucose transport via PEP:Pyr PTS (periplasm)
   D-Glucose [periplasm] + Phosphoenolpyruvate [cytosol] => D-Glucose 6-phosphate [cytosol] + Pyruvate [cytosol]
   Genes: k141_46_10
   MetaNetX MNXR100237

77. D-glucose transport in via proton symport (periplasm)
   D-Glucose [periplasm] + H+ [periplasm] => D-Glucose [cytosol] + H+ [cytosol]
   Genes: k141_18_89
   MetaNetX MNXR100238

78. L-glutamine transport via ABC system (periplasm), EC 3.6.3.21
   ATP [cytosol] + L-Glutamine [periplasm] + H2O [cytosol] => ADP [cytosol] + L-Glutamine [cytosol] + H+ [cytosol] + Phosphate [cytosol]
   Genes: (k141_37_112 and k141_71_125) or (k141_37_54 and k141_63_6) or (k141_37_112 and k141_37_53 and k141_71_125) or (k141_37_53 and k141_63_6 and k141_71_125)
   Rhea 29895, 29896; MetaNetX MNXR100258

79. L-glutamate transport via ABC system (periplasm), EC 3.6.3.21
   ATP [cytosol] + L-Glutamate [periplasm] + H2O [cytosol] => ADP [cytosol] + L-Glutamate [cytosol] + H+ [cytosol] + Phosphate [cytosol]
   Genes: (k141_37_110 and k141_37_112) or (k141_37_112 and k141_71_126) or (k141_37_110 and k141_37_112 and k141_37_53) or (k141_37_110 and k141_37_112 and k141_71_126)
   Rhea 29035, 29036; MetaNetX MNXR100299

80. Glyceraldehyde facilitated diffusion (periplasm)
   D-Glyceraldehyde [periplasm] <=> D-Glyceraldehyde [cytosol]
   Genes: k141_46_11
   MetaNetX MNXR100311

81. Sn-Glycerol 3-phosphate transport via ABC system (periplasm), EC 3.6.3.20
   ATP [cytosol] + Glycerol 3-phosphate [periplasm] + H2O [cytosol] => ADP [cytosol] + Glycerol 3-phosphate [cytosol] + H+ [cytosol] + Phosphate [cytosol]
   Genes: (k141_14_10 and k141_41_30 and k141_69_1) or (k141_18_97 and k141_27_65 and k141_69_1) or (k141_27_64 and k141_27_65 and k141_69_1)
   Rhea 21668, 21669; MetaNetX MNXR100320

82. Glycerol transport via channel (periplasm)
   Glycerol [cytosol] <=> Glycerol [periplasm]
   Genes: k141_46_11 (can also be spontaneous)
   Rhea 29675, 29676; MetaNetX MNXR100343

83. Guanine transport in via proton symport (periplasm)
   Guanine [periplasm] + H+ [periplasm] => Guanine [cytosol] + H+ [cytosol]
   Genes: k141_18_7 or k141_36_78
   MetaNetX MNXR100466

84. Guanine transport via diffusion (periplasm)
   Guanine [periplasm] <=> Guanine [cytosol]
   Genes: k141_18_7 or k141_41_24
   MetaNetX MNXR100465

85. H2O transport via diffusion (periplasm)
   H2O [periplasm] <=> H2O [cytosol]
   Genes: k141_46_11 or k141_64_24 (can also be spontaneous)
   Rhea 29667, 29668; MetaNetX MNXR98641

86. Mercury  Hg2  transport via diffusion  periplasm to cytoplasm
   Mercury charged 2 [periplasm] => Mercury charged 2 [cytosol]

87. L-histidine transport via ABC system (periplasm), EC 3.6.3.21
   ATP [cytosol] + H2O [cytosol] + L-Histidine [periplasm] => ADP [cytosol] + H+ [cytosol] + L-Histidine [cytosol] + Phosphate [cytosol]
   Genes: k141_71_126 or (k141_63_6 and k141_71_126) or (k141_37_110 and k141_37_112 and k141_37_53) or (k141_37_111 and k141_63_6 and k141_71_126) or (k141_30_43 and k141_30_44 and k141_30_45 and k141_30_46)
   Rhea 29891, 29892; MetaNetX MNXR100644

88. L-histidine reversible transport via proton symport (periplasm)
   H+ [periplasm] + L-Histidine [periplasm] => H+ [cytosol] + L-Histidine [cytosol]
   Genes: k141_35_17
   Rhea 37047, 37048; MetaNetX MNXR100645

89. L-homoserineserine efflux via proton symport
   H+ [periplasm] + L-Homoserine [cytosol] => H+ [cytosol] + L-Homoserine [periplasm]
   Genes: k141_18_27
   Rhea 29003, 29004; MetaNetX MNXR100676

90. Hypoxanthine transport in via proton symport (periplasm)
   H+ [periplasm] + Hypoxanthine [periplasm] => H+ [cytosol] + Hypoxanthine [cytosol]
   Genes: k141_18_7
   MetaNetX MNXR100748

91. Hypoxanthine transport (periplasm)
   Hypoxanthine [periplasm] <=> Hypoxanthine [cytosol]
   Genes: k141_18_7
   MetaNetX MNXR100749

92. Isocitrate transport in via proton symport
   H+ [periplasm] + Isocitrate [periplasm] => H+ [cytosol] + Isocitrate [cytosol]
   Genes: k141_41_8
   MetaNetX MNXR100787

93. Lactose transport via proton symport (periplasm)
   H+ [periplasm] + Lactose [periplasm] => H+ [cytosol] + Lactose [cytosol]
   Genes: k141_37_24
   Rhea 28867, 28868; MetaNetX MNXR101025

94. L-lysine transport via ABC system (periplasm), EC 3.6.3.21
   ATP [cytosol] + H2O [cytosol] + L-Lysine [periplasm] => ADP [cytosol] + H+ [cytosol] + L-Lysine [cytosol] + Phosphate [cytosol]
   Genes: k141_71_126 or (k141_37_112 and k141_37_54) or (k141_37_54 and k141_63_6) or (k141_63_6 and k141_71_126) or (k141_63_6 and k141_63_7 and k141_71_126) or (k141_37_109 and k141_37_51 and k141_37_54 and k141_63_6)
   Rhea 29887, 29888; MetaNetX MNXR101265

95. L-lysine transport in via proton symport (periplasm)
   H+ [periplasm] + L-Lysine [periplasm] => H+ [cytosol] + L-Lysine [cytosol]
   Genes: k141_48_14
   Rhea 28911, 28912; MetaNetX MNXR101266

96. Maltohexaose transport via ABC system (periplasm)
   ATP [cytosol] + H2O [cytosol] + Maltohexaose [periplasm] => ADP [cytosol] + H+ [cytosol] + Maltohexaose [cytosol] + Phosphate [cytosol]
   Genes: (k141_30_27 and k141_41_30 and k141_69_1) or (k141_35_8 and k141_41_30 and k141_69_1)
   MetaNetX MNXR101353

97. Maltose transport via ABC system (periplasm), EC 3.6.3.19
   ATP [cytosol] + H2O [cytosol] + Maltose [periplasm] => ADP [cytosol] + H+ [cytosol] + Maltose [cytosol] + Phosphate [cytosol]
   Genes: (k141_30_27 and k141_41_30 and k141_69_1) or (k141_35_8 and k141_41_30 and k141_69_1)
   Rhea 22132, 22133; MetaNetX MNXR101362

98. Maltose transport via PEP:Pyr PTS (periplasm)
   Maltose [periplasm] + Phosphoenolpyruvate [cytosol] => Maltose 6'-phosphate [cytosol] + Pyruvate [cytosol]
   Genes: k141_46_10
   MetaNetX MNXR101363

99. D-mannose transport via PEP:Pyr PTS (periplasm)
   D-Mannose [periplasm] + Phosphoenolpyruvate [cytosol] => D-Mannose 6-phosphate [cytosol] + Pyruvate [cytosol]
   Genes: k141_46_10
   MetaNetX MNXR101401

100. Melibiose transport in via symport (periplasm)
   H+ [periplasm] + Melibiose [periplasm] => H+ [cytosol] + Melibiose [cytosol]
   Genes: k141_37_24
   MetaNetX MNXR138587

101. Methanol reversible transport via diffusion (periplasm)
   Methanol [periplasm] <=> Methanol [cytosol]
   Genes: none (spontaneous)
   Rhea 34871, 34872; MetaNetX MNXR101464

102. D-methionine transport via ABC system (periplasm)
   ATP [cytosol] + H2O [cytosol] + D-Methionine [periplasm] => ADP [cytosol] + H+ [cytosol] + D-Methionine [cytosol] + Phosphate [cytosol]
   Genes: (k141_36_10 and k141_36_9) or (k141_36_8 and k141_36_9)
   Rhea 29767, 29768; MetaNetX MNXR101472

Subsystem: Transport, Inner Membrane